One subsystem of Pseudomonas_aeruginosa_H47921_SEED_model (liaochen1988/Source_code_for_Pseudomonas_Metabolomics_Paper), a genome-scale metabolic model of Pseudomonas aeruginosa: 13 reactions and 13 genes.
The model file names no subsystems; reactions are grouped by the subsystem or pathway that their identifiers have in BiGG, VMH, KEGG or MetaCyc, so a group may be only a fragment of its pathway.

reaction | equation | compartment | EC | gene rule | PMID
pantetheine amidohydrolase | H2O + Pantetheine ⇌ PAN + Cysteamine | cytosol_0 | 3.5.1.92 | fig|287.6621.peg.4792 | -
ATP:pantothenate 4'-phosphotransferase | ATP + PAN ⇌ ADP + H+ + 4-phosphopantothenate | cytosol_0 | 2.7.1.33 | fig|287.6621.peg.787 | -
4 Phosphopantothenate L cysteine ligase | CTP + L-Cysteine + 4-phosphopantothenate → PPi + CMP + 2 H+ + (R)-4'-Phosphopantothenoyl-L-cysteine | cytosol_0 | 6.3.2.5 | fig|287.6621.peg.6179 | -
N-[(R)-4'-Phosphopantothenoyl]-L-cysteine carboxy-lyase | H+ + (R)-4'-Phosphopantothenoyl-L-cysteine → CO2 + Phosphopantetheine | cytosol_0 | 4.1.1.36 | fig|287.6621.peg.6179 and fig|287.6621.peg.6179 | -
ATP:pantetheine-4'-phosphate adenylyltransferase | ATP + Phosphopantetheine ⇌ PPi + Dephospho-CoA | cytosol_0 | 2.7.7.3 | fig|287.6621.peg.456 | -
ATP:dephospho-CoA 3'-phosphotransferase | ATP + Dephospho-CoA → ADP + CoA + H+ | cytosol_0 | 2.7.1.24 | fig|287.6621.peg.5324 | -
4 Phosphopantothenate L cysteine ligase | ATP + L-Cysteine + 4-phosphopantothenate → PPi + AMP + 2 H+ + (R)-4'-Phosphopantothenoyl-L-cysteine | cytosol_0 | 6.3.2.5, 6.3.2.51 | fig|287.6621.peg.6179 | -
Pantoate NADP 2 oxidoreductase | NADP + Pantoate ⇌ NADPH + H+ + 2-Dehydropantoate | cytosol_0 | 1.1.1.169 | (fig|287.6621.peg.3827 or fig|287.6621.peg.5185) or (fig|287.6621.peg.5185 or fig|287.6621.peg.3827) | -
5 10 Methylenetetrahydrofolate 3 methyl 2 oxobutanoate hydroxymethyltransferase | H2O + 3-Methyl-2-oxobutanoate + 5-10-Methylenetetrahydrofolate ⇌ Tetrahydrofolate + 2-Dehydropantoate | cytosol_0 | 2.1.2.11 | (fig|287.6621.peg.5542 or fig|287.6621.peg.3984) or fig|287.6621.peg.5673 | -
2,3-Dihydroxy-3-methylbutanoate:NADP+ oxidoreductase (isomerizing) | NADPH + ALCTT + H+ → 2,3-Dihydroxy-isovalerate + NADP | cytosol_0 | 1.1.1.86 | unknown gene | -
2,3-Dihydroxy-3-methylbutanoate hydro-lyase | 2,3-Dihydroxy-isovalerate → H2O + 3-Methyl-2-oxobutanoate | cytosol_0 | 4.2.1.9 | fig|287.6621.peg.446 | -
[Acyl-carrier-protein] 4'-pantetheine-phosphohydrolase | H2O + ACP → 2 H+ + Phosphopantetheine + apo-ACP | cytosol_0 | 3.1.4.14 | fig|287.6621.peg.5140 | -
CoA:apo-[acyl-carrier-protein] pantetheinephosphotransferase | CoA + apo-ACP ⇌ Adenosine 3-5-bisphosphate + ACP | cytosol_0 | 2.7.8.-, 2.7.8.7 | fig|287.6621.peg.4420 | -

Subsystem: Pantothenate and CoA biosynthesis